A KEGG organism pathway
Organism: Lysinibacillus sp. OF-1 (Prokaryotes > Bacteria > Bacilli > Lysinibacillus)
Derived from the reference map by orthology, which does not show that the pathway is active here.
Only part of this genome's gene assignments is listed here.

Reactions
D-Glucose => D-Glucose 6-phosphate. ATP + D-Glucose <=> ADP + D-Glucose 6-phosphate (R00299, EC 2.7.1.2). Catalysed by glucokinase: NV349_03750.

This pathway is Streptomycin biosynthesis - Lysinibacillus sp. OF-1.
KEGG pathway lyo00521
Class: Metabolism > Biosynthesis of other secondary metabolites
